De Novo Triacylglycerol Biosynthesis TG(18:1(11Z)/15:0/18:2(9Z,12Z)) (SMP0154718)

Organism: Bos taurus
Category: Metabolite Pathway / Metabolic
Propagated by homology from SMP0021686

Summary:
A triglyceride (TG, triacylglycerol, TAG, or triacylglyceride) is an ester derived from glycerol and three fatty acids. Triglycerides are the main constituents of body fat in humans and other animals, as well as vegetable fat. They are also present in the blood to enable the bidirectional transference of adipose fat and blood glucose from the liver, and are a major component of human skin oils. (Wikipedia) De novo biosynthesis of triglycerides is also known as the phosphatidic acid pathway, and it is mainly associated with the liver and adipose tissue. All membrane-localized enzymes are coloured dark green in the image. First, dihydroxyacetone phosphate (or glycerone phosphate) from glycolysis is used by the cytosolic enzyme glycerol-3-phosphate dehydrogenase [NAD(+)] to synthesize sn-glycerol 3-phosphate. Second, the mitochondrial outer membrane enzyme glycerol-3-phosphate acyltransferase esterifies an acyl-group to the sn-1 position of sn-glycerol 3-phosphate to form 1-acyl-sn-glycerol 3-phosphate (lysophosphatidic acid or LPA). The next three steps are localized to the endoplasmic reticulum membrane. The enzyme 1-acyl-sn-glycerol-3-phosphate acyltransferase converts LPA into phosphatidic acid (1,2-diacyl-sn-glycerol 3-phosphate) by esterifying an acyl-group to the sn-2 position of the glycerol backbone. Next, magnesium-dependent phosphatidate phosphatase catalyzes the conversion of phosphatidic acid into diacylglycerol. Last, the enzyme diacylglycerol O-acyltransferase synthesizes triacylglycerol from diacylglycerol and a fatty acyl-CoA.

Proteins:
Glycerol-3-phosphate dehydrogenase [NAD(+)], cytoplasmic (GPD1, Q5EA88)

Metabolites:
cis-Vaccenoyl-CoA; Coenzyme A; DG(18:1(11Z)/15:0/0:0); Dihydroxyacetone phosphate; Glycerol 3-phosphate; Hydrogen Ion; Linoleoyl-CoA; LysoPA(18:1(11Z)/0:0); NAD; NADH; PA(18:1(11Z)/15:0); Pentadecanoyl-CoA; Phosphate; TG(18:1(11Z)/15:0/18:2(9Z,12Z)); Water

Reactions among these elements:
1. Dihydroxyacetone phosphate + NADH => Glycerol 3-phosphate + NAD; catalyst: Glycerol-3-phosphate dehydrogenase [NAD(+)], cytoplasmic (GPD1)
2. cis-Vaccenoyl-CoA + Glycerol 3-phosphate => Coenzyme A + LysoPA(18:1(11Z)/0:0); catalyst: Glycerol-3-phosphate acyltransferase (GNPAT), glycerol-3-phosphate acyltransferase
3. LysoPA(18:1(11Z)/0:0) + Pentadecanoyl-CoA => Coenzyme A + PA(18:1(11Z)/15:0); catalyst: 1-Acyl-sn-glycerol-3-phosphate acyltransferase
4. PA(18:1(11Z)/15:0) + Water => DG(18:1(11Z)/15:0/0:0) + Phosphate; catalyst: Phosphatidate phosphatase
5. DG(18:1(11Z)/15:0/0:0) + Linoleoyl-CoA => TG(18:1(11Z)/15:0/18:2(9Z,12Z)) + Coenzyme A; catalyst: Diacylglycerol O-acyltransferase

References:
PMID 16305752, PMID 16276094, PMID 11860120, PMID 19393038, PMID 11827942, PMID 12077321